Cardiolipin Biosynthesis CL(a-15:0/20:0/21:0/21:0) (SMP0328718)

Organism: Mus musculus
Category: Metabolite Pathway / Metabolic

Reactions among these elements:
1. Dihydroxyacetone phosphate + NADH => Glycerol 3-phosphate + NAD; enzyme: Glycerol-3-phosphate dehydrogenase [NAD(+)], cytoplasmic (Gpd1)

Proteins:
Glycerol-3-phosphate dehydrogenase [NAD(+)], cytoplasmic (Gpd1, P13707); Glycerol-3-phosphate dehydrogenase [NAD(+)], cytoplasmic (Gpd1, Q5DTS5); 1-Acyl-sn-glycerol-3-phosphate acyltransferase epsilon (Agpat5, Q9D1E8); 1-acyl-sn-glycerol-3-phosphate acyltransferase epsilon (Agpat5, Q8CGN6); Phosphatidate cytidylyltransferase 2 (Cds2, Q99L43); Phosphatidate cytidylyltransferase 2 (Cds2, Q6NSU1); CDP-diacylglycerol--glycerol-3-phosphate 3-phosphatidyltransferase, mitochondrial (Pgs1, Q8BHF7); CDP-diacylglycerol--glycerol-3-phosphate 3-phosphatidyltransferase, mitochondrial (Pgs1, Q8R4R7); Phosphatidylglycerophosphatase and protein-tyrosine phosphatase 1 (Ptpmt1, Q66GT5); Phosphatidylglycerophosphatase and protein-tyrosine phosphatase 1 (Ptpmt1, Q9D622); Glycerol-3-phosphate acyltransferase; Cardiolipin synthase

Genes in the diagram:
Gpam, Crls1

Metabolites:
Anteisopentadecanoyl-CoA; Coenzyme A; Cytidine monophosphate; Cytidine triphosphate; Dihydroxyacetone phosphate; Eicosanoyl-CoA; Glycerol 3-phosphate; Hydrogen Ion; NAD; NADH; PG(16:0/16:0); Phosphate; Pyrophosphate; Water

Description:
Cardiolipin (CL) is an important component of the inner mitochondrial membrane where it constitutes about 20% of the total lipid composition. It is essential for the optimal function of numerous enzymes that are involved in mitochondrial energy metabolism (Wikipedia). Cardiolipin biosynthesis occurs mainly in the mitochondria, but there also exists an alternative synthesis route for CDP-diacylglycerol that takes place in the endoplasmic reticulum. This second route may supplement this pathway. All membrane-localized enzymes are coloured dark green in the image. First, dihydroxyacetone phosphate (or glycerone phosphate) from glycolysis is used by the cytosolic enzyme glycerol-3-phosphate dehydrogenase [NAD(+)] to synthesize sn-glycerol 3-phosphate. Second, the mitochondrial outer membrane enzyme glycerol-3-phosphate acyltransferase esterifies an acyl-group to the sn-1 position of sn-glycerol 3-phosphate to form 1-acyl-sn-glycerol 3-phosphate (lysophosphatidic acid or LPA). Third, the enzyme 1-acyl-sn-glycerol-3-phosphate acyltransferase converts LPA into phosphatidic acid (PA or 1,2-diacyl-sn-glycerol 3-phosphate) by esterifying an acyl-group to the sn-2 position of the glycerol backbone. PA is then transferred to the inner mitochondrial membrane to continue cardiolipin synthesis. Fourth, magnesium-dependent phosphatidate cytidylyltransferase catalyzes the conversion of PA into CDP-diacylglycerol. Fifth, CDP-diacylglycerol--glycerol-3-phosphate 3-phosphatidyltransferase synthesizes phosphatidylglycerophosphate (PGP). Sixth, phosphatidylglycerophosphatase and protein-tyrosine phosphatase dephosphorylates PGP to form phosphatidylglycerol (PG). Last, cardiolipin synthase catalyzes the synthesis of cardiolipin by transferring a phosphatidyl group from a second CDP-diacylglycerol to PG. It requires a divalent metal cation cofactor.

References:
PMID 3027100, PMID 3755721, PMID 3015943, PMID 1721057, PMID 16682971, PMID 16141072